A KEGG organism pathway
Organism: Sinorhizobium meliloti RMO17 (Prokaryotes > Bacteria > Alphaproteobacteria > Sinorhizobium)
Projected from a reference pathway through KEGG orthologs, so not all of it need apply to this organism.

## Genes
  DU99_09020: transcription-repair coupling factor [K03723; EC 5.6.2.4]
  DU99_08160: excinuclease ABC subunit A [K03701]
  DU99_10340: excinuclease ABC subunit B [K03702]
  DU99_06075: excinuclease ABC subunit C [K03703]
  DU99_12040: ATP-dependent DNA helicase [K03657; EC 5.6.2.4]
  DU99_18190: ATP-dependent DNA helicase [K03657; EC 5.6.2.4]
  DU99_00895: DNA polymerase I [K02335; EC 2.7.7.7]
  DU99_12160: NAD-dependent DNA ligase LigA [K01972; EC 6.5.1.2]

This pathway is Nucleotide excision repair - Sinorhizobium meliloti RMO17.
KEGG pathway smer03420
Class: Genetic Information Processing > Replication and repair
